. (ModelSEED/MicrobiomeNotebooks): Reactions with no subsystem (part 2 of 2)
Organism: Phocaeicola coprocola DSM 17136
256 reactions and 226 genes.

reaction | equation | compartment | EC | gene rule | PMID
7-methyl-3-hydroxy-octanoyl-ACP hydro-lyase | 7-methyl-3-hydroxy-octanoyl-ACP ⇌ H2O + 7-methyl-trans-oct-2-enoyl-ACP | cytosol | 4.2.1.0 | LBKKEJ_17460 | -
7-methyl-trans-oct-2-enoyl-ACP:NAD+ oxidoreductase (A-specific) | NADH + H+ + 7-methyl-trans-oct-2-enoyl-ACP → NAD + 7-methyl-octanoyl-ACP | cytosol | 1.3.1.0 | LBKKEJ_08375 | -
Acetyl-CoA:maltose O-acetyltransferase | Acetyl-CoA + Maltose → CoA + Acetyl-maltose | cytosol | 2.3.1.79 | LBKKEJ_02430 or LBKKEJ_14765 | -
aminopeptidase | H2O + Ala-Leu → L-Alanine + L-Leucine | cytosol | 3.4.13.18 | LBKKEJ_05830 or LBKKEJ_13385 | -
FACOAL170(anteiso) | ATP + CoA + fa12 → PPi + AMP + fa12coa | cytosol | 6.2.1.3 | LBKKEJ_06245 or LBKKEJ_08750 or LBKKEJ_12930 or LBKKEJ_16920 | -
14-methyl-3-oxo-pentadecanoyl-ACP:NADP+ oxidoreductase | NADPH + H+ + 14-methyl-3-oxo-pentadecanoyl-ACP ⇌ NADP + 14-methyl-3-hydroxy-pentadecanoyl-ACP | cytosol | 1.1.1.0 | LBKKEJ_02345 | -
polyphosphate kinase | ATP + Phosphate ⇌ ADP + PPi | cytosol | 2.7.4.1 | LBKKEJ_00990 or LBKKEJ_04850 | -
dTDP-6-deoxy-L-mannose:NADP+ 4-oxidoreductase | NADP + GDP-L-rhamnose ⇌ NADPH + H+ + GDP-4-oxo-L-rhamnose | cytosol | 1.1.1.133 | LBKKEJ_17990 | -
6-methyl-3-oxo-octanoyl-ACP:NADP+ oxidoreductase | NADPH + H+ + 6-methyl-3-oxo-octanoyl-ACP ⇌ NADP + 6-methyl-3-hydroxy-octanoyl-ACP | cytosol | 1.1.1.0 | LBKKEJ_02345 | -
phosphatidylglycerol phosphate phosphatase (n-C18:0) | H2O + Phosphatidylglycerophosphate dioctadecanoyl → Phosphate + H+ + Phosphatidylglycerol dioctadecanoyl | cytosol | 3.1.3.27 | LBKKEJ_12265 | -
phosphatidylglycerol phosphate phosphatase (n-C14:1) | H2O + Phosphatidylglycerophosphate ditetradec-7-enoyl → Phosphate + H+ + Phosphatidylglycerol ditetradec-7-enoyl | cytosol | 3.1.3.27 | LBKKEJ_12265 | -
isoheptadecanoyl-Phosphatidylglycerophosphate phosphohydrolase | H2O + Diisoheptadecanoylphosphatidylglycerophosphate → Phosphate + H+ + Diisoheptadecanoylphosphatidylglycerol | cytosol | 3.1.3.27 | LBKKEJ_12265 | -
12-methyl-3-oxo-tetra-decanoyl-ACP:NADP+ oxidoreductase | NADPH + H+ + 12-methyl-3-oxo-tetra-decanoyl-ACP ⇌ NADP + 12-methyl-3-hydroxy-tetra-decanoyl-ACP | cytosol | 1.1.1.0 | LBKKEJ_02345 | -
isohexadecanoyl-Diacylglycerol kinase | ATP + 1,2-Diisohexadecanoyl-sn-glycerol → ADP + 1,2-diisohexadecanoyl-sn-glycerol 3-phosphate | cytosol | 2.7.1.107 | LBKKEJ_16635 | -
isohexadecanoyl-phosphatidate cytidylyltransferase | CTP + 1,2-diisohexadecanoyl-sn-glycerol 3-phosphate → PPi + H+ + CDP-1,2-diisohexadecanoylglycerol | cytosol | 2.7.7.41 | LBKKEJ_08515 | -
diacylglycerol kinase (n-C18:0) | ATP + 1,2-Diacyl-sn-glycerol dioctadecanoyl → ADP + 1,2-dioctadecanoyl-sn-glycerol 3-phosphate | cytosol | 2.7.1.107 | LBKKEJ_16635 | -
CDP-diacylglycerol synthetase (n-C18:0) | CTP + 1,2-dioctadecanoyl-sn-glycerol 3-phosphate → PPi + H+ + CDP-1,2-dioctadecanoylglycerol | cytosol | 2.7.7.41 | LBKKEJ_08515 | -
14-methyl-3-oxo-hexa-decanoyl-ACP:NADP+ oxidoreductase | NADPH + H+ + 14-methyl-3-oxo-hexa-decanoyl-ACP ⇌ NADP + 14-methyl-3-hydroxy-hexa-decanoyl-ACP | cytosol | 1.1.1.0 | LBKKEJ_02345 | -
14-methyl-3-hydroxy-hexa-decanoyl-ACP hydro-lyase | 14-methyl-3-hydroxy-hexa-decanoyl-ACP ⇌ H2O + 14-methyl-trans-hexa-dec-2-enoyl-ACP | cytosol | 4.2.1.0 | LBKKEJ_17460 | -
14-methyl-trans-hexa-dec-2-enoyl-ACP:NAD+ oxidoreductase (A-specific) | NADH + H+ + 14-methyl-trans-hexa-dec-2-enoyl-ACP → NAD + 14-methyl-hexa-decanoyl-ACP | cytosol | 1.3.1.0 | LBKKEJ_08375 | -
Adenosine 3',5'-bisphosphate 3'-phosphohydrolase | H2O + Adenosine 3-5-bisphosphate → Phosphate + AMP | cytosol | 3.1.3.7 | LBKKEJ_01800 or LBKKEJ_09865 | -
NADH:hydrogen-peroxide oxidoreductase | NADH + H2O2 + H+ → 2 H2O + NAD | cytosol | 1.11.1.1 | LBKKEJ_03305 and LBKKEJ_03305 and LBKKEJ_03300 | -
fatty-acid--CoA ligase (hexadecenoate), peroxisomal | ATP + CoA + hexadecenoate → PPi + AMP + Hexadecenoyl-CoA | cytosol | - | LBKKEJ_06245 or LBKKEJ_08750 or LBKKEJ_12930 or LBKKEJ_16920 | -
1-Deoxy-D-xylulose kinase | ATP + 1-Deoxy-D-xylulose → ADP + H+ + 1-deoxy-D-xylulose5-phosphate | cytosol | 2.7.1.- | LBKKEJ_11950 | -
11-methyl-3-oxo-dodecanoyl-ACP:NADP+ oxidoreductase | NADPH + H+ + 11-methyl-3-oxo-dodecanoyl-ACP ⇌ NADP + 11-methyl-3-hydroxy-dodecanoyl-ACP | cytosol | 1.1.1.0 | LBKKEJ_02345 | -
11-methyl-3-hydroxy-dodecanoyl-ACP hydro-lyase | 11-methyl-3-hydroxy-dodecanoyl-ACP ⇌ H2O + 11-methyl-trans-dodec-2-enoyl-ACP | cytosol | 4.2.1.0 | LBKKEJ_17460 | -
11-methyl-trans-dodec-2-enoyl-ACP:NAD+ oxidoreductase (A-specific) | NADH + H+ + 11-methyl-trans-dodec-2-enoyl-ACP → NAD + 11-methyl-dodecanoyl-ACP | cytosol | 1.3.1.0 | LBKKEJ_08375 | -
15-methyl-3-oxo-hexa-decanoyl-ACP:NADP+ oxidoreductase | NADPH + H+ + 15-methyl-3-oxo-hexa-decanoyl-ACP ⇌ NADP + 15-methyl-3-hydroxy-hexa-decanoyl-ACP | cytosol | 1.1.1.0 | LBKKEJ_02345 | -
15-methyl-3-hydroxy-hexa-decanoyl-ACP hydro-lyase | 15-methyl-3-hydroxy-hexa-decanoyl-ACP ⇌ H2O + 15-methyl-trans-hexa-dec-2-enoyl-ACP | cytosol | 4.2.1.0 | LBKKEJ_17460 | -
15-methyl-trans-hexa-dec-2-enoyl-ACP:NAD+ oxidoreductase (A-specific) | NADH + H+ + 15-methyl-trans-hexa-dec-2-enoyl-ACP → NAD + 15-methyl-hexa-decanoyl-ACP | cytosol | 1.3.1.0 | LBKKEJ_08375 | -
1-octadec-7-enoyl-sn-glycerol 3-phosphate O-acyltransferase (n-C18:1) | H+ + Octadecenoyl-ACP + 1-octadec-11-enoyl-sn-glycerol 3-phosphate → ACP + 1,2-dioctadec-11-enoyl-sn-glycerol 3-phosphate | cytosol | 2.3.1.51 | LBKKEJ_00070 | -
anteisopentadecanoyl-Phosphatidylglycerophosphate phosphohydrolase | H2O + Dianteisopentadecanoylphosphatidylglycerophosphate → Phosphate + H+ + Dianteisopentadecanoylphosphatidylglycerol | cytosol | 3.1.3.27 | LBKKEJ_12265 | -
isoheptadecanoyl-Diacylglycerol kinase | ATP + 1,2-Diisoheptadecanoyl-sn-glycerol ⇌ ADP + 1,2-diisoheptadecanoyl-sn-glycerol 3-phosphate | cytosol | 2.7.1.107 | LBKKEJ_16635 | -
isoheptadecanoyl-phosphatidate cytidylyltransferase | CTP + 1,2-diisoheptadecanoyl-sn-glycerol 3-phosphate → PPi + H+ + CDP-1,2-diisoheptadecanoylglycerol | cytosol | 2.7.7.41 | LBKKEJ_08515 | -
3-hydroxyacyl-[acyl-carrier-protein] dehydratase (n-C18:0) | R-3-Hydroxyoctadecanoyl-acyl-carrierprotein- ⇌ H2O + trans-octadec-2-enoyl-[acyl-carrier protein] | cytosol | 4.2.1.61 | LBKKEJ_17460 | -
enoyl-[acyl-carrier-protein] reductase (NADH) (n-C18:0) | NADH + H+ + trans-octadec-2-enoyl-[acyl-carrier protein] ⇌ NAD + Octadecanoyl-ACP | cytosol | 1.3.1.9 | LBKKEJ_08375 | -
anteisoheptadecanoyl-Phosphatidylglycerophosphate phosphohydrolase | H2O + Dianteisoheptadecanoylphosphatidylglycerophosphate → Phosphate + H+ + Dianteisoheptadecanoylphosphatidylglycerol | cytosol | 3.1.3.27 | LBKKEJ_12265 | -
2-Acetolactate methylmutase | ALCTT ⇌ 2-Oxo-3-hydroxyisovalerate | cytosol | 5.4.99.3 | LBKKEJ_12145 | -
phosphatidylglycerol phosphate phosphatase (n-C14:0) | H2O + Phosphatidylglycerophosphate ditetradecanoyl → Phosphate + H+ + Phosphatidylglycerol ditetradecanoyl | cytosol | 3.1.3.27 | LBKKEJ_12265 | -
3-Oxooctodecanoyl-ACP:malonyl-[acyl-carrier-protein] C-acyltransferase (decarboxylating) | hexadecanoyl-acp + Malonyl-acyl-carrierprotein- → CO2 + ACP + 3-Oxooctodecanoyl-ACP | cytosol | 2.3.1.0 | LBKKEJ_04370 | -
3-Hydroxyoctodecanoyl-ACP:NADP+ oxidoreductase | NADPH + H+ + 3-Oxooctodecanoyl-ACP ⇌ NADP + 3-Hydroxyoctodecanoyl-ACP | cytosol | 1.1.1.0 | LBKKEJ_02345 or LBKKEJ_02345 or LBKKEJ_16780 | -
trans-Octodec-2-enoyl-ACP hydro-lyase | 3-Hydroxyoctodecanoyl-ACP ⇌ H2O + trans-Octodec-2-enoyl-ACP | cytosol | 4.2.1.0 | LBKKEJ_17460 | -
trans-Octodec-2-enoyl-ACP:NAD+ oxidoreductase (A-specific) | NADH + H+ + trans-Octodec-2-enoyl-ACP → NAD + Octodecanoyl-ACP | cytosol | 1.3.1.0 | LBKKEJ_08375 | -
anteisopentadecanoyl-Diacylglycerol kinase | ATP + 1,2-Dianteisopentadecanoyl-sn-glycerol ⇌ ADP + 1,2-dianteisopentadecanoyl-sn-glycerol 3-phosphate | cytosol | 2.7.1.107 | LBKKEJ_16635 | -
anteisopentadecanoyl-phosphatidate cytidylyltransferase | CTP + 1,2-dianteisopentadecanoyl-sn-glycerol 3-phosphate → PPi + H+ + CDP-1,2-dianteisopentadecanoylglycerol | cytosol | 2.7.7.41 | LBKKEJ_08515 | -
9-methyl-3-oxo-decanoyl-ACP:NADP+ oxidoreductase | NADPH + H+ + 9-methyl-3-oxo-decanoyl-ACP ⇌ NADP + 9-methyl-3-hydroxy-decanoyl-ACP | cytosol | 1.1.1.0 | LBKKEJ_02345 | -
DNA synthesis | 0.516638 dATP + 0.516638 dCTP + 0.516638 dGTP + 0.516638 TTP → DNA + 2.06655 PPi | cytosol | - | (LBKKEJ_08615 or LBKKEJ_12795) and LBKKEJ_05530 and LBKKEJ_13535 and LBKKEJ_13605 and (LBKKEJ_03240 or LBKKEJ_11040 or LBKKEJ_16175) and LBKKEJ_17020 and LBKKEJ_06325 and (LBKKEJ_01045 or LBKKEJ_07100 or LBKKEJ_10440 or LBKKEJ_16030) and LBKKEJ_00725 and LBKKEJ_00005 and LBKKEJ_07100 and (LBKKEJ_01275 or LBKKEJ_01725 or LBKKEJ_10775 or LBKKEJ_19305 or LBKKEJ_19325 or LBKKEJ_19365) and LBKKEJ_00095 and LBKKEJ_02260 | -
FACOAL140(ISO) | ATP + CoA + fa1 → PPi + AMP + fa1coa | cytosol | 6.2.1.3 | LBKKEJ_06245 or LBKKEJ_08750 or LBKKEJ_12930 or LBKKEJ_16920 | -
phosphatidylglycerol phosphate phosphatase (n-C14:0) | H2O + Phosphatidylglycerophosphate didodecanoyl → Phosphate + H+ + Phosphatidylglycerol didodecanoyl | cytosol | 3.1.3.27 | LBKKEJ_12265 | -
isotetradecanoyl-Phosphatidylglycerophosphate phosphohydrolase | H2O + Diisotetradecanoylphosphatidylglycerophosphate → Phosphate + H+ + Diisotetradecanoylphosphatidylglycerol | cytosol | 3.1.3.27 | LBKKEJ_12265 | -
9-methyl-trans-dec-2-enoyl-ACP:NAD+ oxidoreductase (A-specific) | NADH + H+ + 9-methyl-trans-dec-2-enoyl-ACP → NAD + 9-methyl-decanoyl-ACP | cytosol | 1.3.1.0 | LBKKEJ_08375 | -
PPTT | Isopentenyldiphosphate + pendp → PPi + H+ + all-trans-Hexaprenyl diphosphate | cytosol | 2.5.1.-, 2.5.1.33 | LBKKEJ_05030 | -
trans-hexaprenyltranstransferase | Isopentenyldiphosphate + all-trans-Hexaprenyl diphosphate → PPi + H+ + all-trans-Heptaprenyl diphosphate | cytosol | 2.5.1.-, 2.5.1.30 | LBKKEJ_05030 | -
rxn12008 | Isopentenyldiphosphate + all-trans-Heptaprenyl diphosphate → PPi + H+ + Farnesylfarnesylgeraniol | cytosol | 2.5.1.- | LBKKEJ_05030 | -
4-methyl-trans-pent-2-enoyl-ACP:NAD+ oxidoreductase (A-specific) | NADH + H+ + 4-methyl-trans-pent-2-enoyl-ACP → NAD + 4-methyl-pentanoyl-ACP | cytosol | 1.3.1.0 | LBKKEJ_08375 | -
12-methyl-trans-tridec-2-enoyl-ACP:NAD+ oxidoreductase (A-specific) | NADH + H+ + 12-methyl-trans-tridec-2-enoyl-ACP → NAD + 12-methyl-tridecanoyl-ACP | cytosol | 1.3.1.0 | LBKKEJ_08375 | -
Glycerone phosphate phosphohydrolase (alkaline optimum) | H2O + Glycerone-phosphate → Phosphate + Glycerone | cytosol | 3.1.3.1, 3.1.3.2 | LBKKEJ_06300 or LBKKEJ_10655 or LBKKEJ_10935 | -
FACOAL170(ISO) | ATP + CoA + fa11 → PPi + AMP + fa11coa | cytosol | 6.2.1.3 | LBKKEJ_06245 or LBKKEJ_08750 or LBKKEJ_12930 or LBKKEJ_16920 | -
FACOAL150(ISO) | ATP + CoA + fa3 → PPi + AMP + fa3coa | cytosol | 6.2.1.3 | LBKKEJ_06245 or LBKKEJ_08750 or LBKKEJ_12930 or LBKKEJ_16920 | -
Dihydrolipoamide:NAD+ oxidoreductase | NAD + Dihydrolipoamide ⇌ NADH + H+ + Lipoamide | cytosol | 1.8.1.4 | LBKKEJ_04600 | -
murein D,D-endopeptidase (murein4px4px4p) (periplasm) | H2O + three disacharide linked murein units (tetrapeptide crosslinked tetrapeptide (A2pm->D-ala) & tetrapeptide corsslinked tetrapeptide (A2pm->D-ala)) (middle of chain) ⇌ three disacharide linked murein units (tetrapeptide crosslinked tetrapeptide (A2pm->D-ala), one uncrosslinked tetrapaptide) (middle of chain) | cytosol | - | LBKKEJ_04595 | -
diacylglycerol kinase (n-C12:0) | ATP + 1,2-Diacyl-sn-glycerol didodecanoyl → ADP + 1,2-didodecanoyl-sn-glycerol 3-phosphate | cytosol | 2.7.1.107 | LBKKEJ_16635 | -
CDP-diacylglycerol synthetase (n-C12:0) | CTP + 1,2-didodecanoyl-sn-glycerol 3-phosphate → PPi + H+ + CDP-1,2-didodecanoylglycerol | cytosol | 2.7.7.41 | LBKKEJ_08515 | -
6-methyl-3-oxo-heptanoyl-ACP:NADP+ oxidoreductase | NADPH + H+ + 6-methyl-3-oxo-heptanoyl-ACP ⇌ NADP + 6-methyl-3-hydroxy-heptanoyl-ACP | cytosol | 1.1.1.0 | LBKKEJ_02345 | -
8-methyl-trans-non-2-enoyl-ACP:NAD+ oxidoreductase (A-specific) | NADH + H+ + 8-methyl-trans-non-2-enoyl-ACP → NAD + 8-methyl-nonanoyl-ACP | cytosol | 1.3.1.0 | LBKKEJ_08375 | -
mRNA synthesis | 0.400316 CTP + 0.645033 GTP + 0.432248 UTP + 0.524271 ATP → mRNA + 2.00187 PPi | cytosol | - | LBKKEJ_04375 and LBKKEJ_04535 and LBKKEJ_05860 and LBKKEJ_03415 and (LBKKEJ_05690 or LBKKEJ_05695) and LBKKEJ_04885 and LBKKEJ_09815 | -
3-hydroxyacyl-[acyl-carrier-protein] dehydratase (n-C14:1) | (R)-3-hydroxy-cis-myristol-7-eoyl-[acyl-carrier protein] ⇌ H2O + trans-3-cis-7-myristoleoyl-[acyl-carrier protein] | cytosol | 4.2.1.61 | LBKKEJ_17460 | -
8-methyl-3-oxo-decanoyl-ACP:NADP+ oxidoreductase | NADPH + H+ + 8-methyl-3-oxo-decanoyl-ACP ⇌ NADP + 8-methyl-3-hydroxy-decanoyl-ACP | cytosol | 1.1.1.0 | LBKKEJ_02345 | -
4-methyl-3-oxo-hexanoyl-ACP:NADP+ oxidoreductase | NADPH + H+ + 4-methyl-3-oxo-hexanoyl-ACP ⇌ NADP + 4-methyl-3-hydroxy-hexanoyl-ACP | cytosol | 1.1.1.0 | LBKKEJ_02345 | -
4-methyl-3-hydroxy-hexanoyl-ACP hydro-lyase | 4-methyl-3-hydroxy-hexanoyl-ACP ⇌ H2O + 4-methyl-trans-hex-2-enoyl-ACP | cytosol | 4.2.1.0 | LBKKEJ_17460 | -
4-methyl-trans-hex-2-enoyl-ACP:NAD+ oxidoreductase (A-specific) | NADH + H+ + 4-methyl-trans-hex-2-enoyl-ACP → NAD + 4-methyl-hexanoyl-ACP | cytosol | 1.3.1.0 | LBKKEJ_08375 | -
phosphatidylglycerol phosphate phosphatase (n-C16:0) | H2O + Phosphatidylglycerophosphate dihexadecanoyl → Phosphate + H+ + Phosphatidylglycerol dihexadecanoyl | cytosol | 3.1.3.27 | LBKKEJ_12265 | -
phosphatidylglycerol phosphate phosphatase (n-C18:1) | H2O + Phosphatidylglycerophosphate dioctadec-11-enoyl → Phosphate + H+ + Phosphatidylglycerol dioctadec-11-enoyl | cytosol | 3.1.3.27 | LBKKEJ_12265 | -
protein-dithiol:NADP+ oxidoreductase | NADP + Protein dithiol ⇌ NADPH + H+ + Protein disulfide | cytosol | 1.8.1.8 | LBKKEJ_04950 | -
Cystathionine L-homocysteine-lyase (deaminating) | H2O + Cystathionine → NH3 + Pyruvate + Homocysteine | cytosol | 4.4.1.8 | LBKKEJ_08735 or LBKKEJ_15215 or LBKKEJ_15220 or LBKKEJ_15225 | -
UTP:pyruvate 2-O-phosphotransferase | Pyruvate + UTP → UDP + Phosphoenolpyruvate + H+ | cytosol | 2.7.1.40 | LBKKEJ_04065 or LBKKEJ_11170 | -
CTP:pyruvate 2-O-phosphotransferase | Pyruvate + CTP → Phosphoenolpyruvate + H+ + CDP | cytosol | 2.7.1.40 | LBKKEJ_04065 or LBKKEJ_11170 | -
isopentadecanoyl-Phosphatidylglycerophosphate phosphohydrolase | H2O + Diisopentadecanoylphosphatidylglycerophosphate → Phosphate + H+ + Diisopentadecanoylphosphatidylglycerol | cytosol | 3.1.3.27 | LBKKEJ_12265 | -
4-amino-2-methyl-5-phosphomethylpyrimidine synthetase | H2O + NAD + AIR ⇌ NADH + 2 Formate + 4 H+ + 4-Amino-5-phosphomethyl-2-methylpyrimidine | cytosol | - | LBKKEJ_16270 | -
isotetradecanoyl-Diacylglycerol kinase | ATP + 1,2-Diisotetradecanoyl-sn-glycerol ⇌ ADP + 1,2-diisotetradecanoyl-sn-glycerol 3-phosphate | cytosol | 2.7.1.107 | LBKKEJ_16635 | -
isotetradecanoyl-phosphatidate cytidylyltransferase | CTP + 1,2-diisotetradecanoyl-sn-glycerol 3-phosphate → PPi + H+ + CDP-1,2-diisotetradecanoylglycerol | cytosol | 2.7.7.41 | LBKKEJ_08515 | -
10-methyl-3-oxo-dodecanoyl-ACP:NADP+ oxidoreductase | NADPH + H+ + 10-methyl-3-oxo-dodecanoyl-ACP ⇌ NADP + 10-methyl-3-hydroxy-dodecanoyl-ACP | cytosol | 1.1.1.0 | LBKKEJ_02345 | -
10-methyl-3-hydroxy-dodecanoyl-ACP hydro-lyase | 10-methyl-3-hydroxy-dodecanoyl-ACP ⇌ H2O + 10-methyl-trans-dodec-2-enoyl-ACP | cytosol | 4.2.1.0 | LBKKEJ_17460 | -
10-methyl-trans-dodec-2-enoyl-ACP:NAD+ oxidoreductase (A-specific) | NADH + H+ + 10-methyl-trans-dodec-2-enoyl-ACP → NAD + 10-methyl-dodecanoyl-ACP | cytosol | 1.3.1.0 | LBKKEJ_08375 | -
12-methyl-3-oxo-tridecanoyl-ACP:NADP+ oxidoreductase | NADPH + H+ + 12-methyl-3-oxo-tridecanoyl-ACP ⇌ NADP + 12-methyl-3-hydroxy-tridecanoyl-ACP | cytosol | 1.1.1.0 | LBKKEJ_02345 | -
polyphosphate kinase | ATP + PPi + H+ ⇌ ADP + Triphosphate | cytosol | 2.7.4.1 | LBKKEJ_00990 or LBKKEJ_04850 | -
adenylate kinase (Inorganic triphosphate) | AMP + Triphosphate ⇌ ADP + PPi | cytosol | - | LBKKEJ_07420 | -
[c0] | 2 ATP + Reduced-Flavoproteins + 2 Cbi(II) ⇌ 3 H+ + 2 Triphosphate + 2 Adenosyl cobinamide + Oxidized-Flavoproteins | cytosol | 2.5.1.17 | LBKKEJ_06210 | -
fatty-acid--CoA ligase (octadecenoate) | ATP + CoA + octadecenoate → PPi + AMP + Octadecenoyl-CoA | cytosol | - | LBKKEJ_06245 or LBKKEJ_08750 or LBKKEJ_12930 or LBKKEJ_16920 | -
Nucleoside triphosphate pyrophosphorylase (dttp) | H2O + TTP → PPi + 2 H+ + dTMP | cytosol | 3.6.1.- | LBKKEJ_17865 | -
Ferrocytochrome-c:hydrogen-peroxide oxidoreductase | H2O2 + 2 H+ + 2 Cytochrome c2+ ⇌ 2 H2O + 2 Cytochrome c3+ | cytosol | 1.11.1.5 | LBKKEJ_06190 or LBKKEJ_06195 | -
diacylglycerol kinase (n-C14:0) | ATP + 1,2-Diacyl-sn-glycerol ditetradecanoyl → ADP + 1,2-ditetradecanoyl-sn-glycerol 3-phosphate | cytosol | 2.7.1.107 | LBKKEJ_16635 | -
4-(phosphonooxy)threonine:NAD oxidoreductase | NAD + 4-(Phosphonooxy)-threonine → NADH + CO2 + 3-Amino-2-oxopropyl phosphate | cytosol | 1.1.1.262 | LBKKEJ_12215 | -
diacylglycerol kinase (n-C16:1) | ATP + 1,2-Diacyl-sn-glycerol dihexadec-9-enoyl → ADP + 1,2-dihexadec-9-enoyl-sn-glycerol 3-phosphate | cytosol | 2.7.1.107 | LBKKEJ_16635 | -
CDP-diacylglycerol synthetase (n-C16:1) | CTP + 1,2-dihexadec-9-enoyl-sn-glycerol 3-phosphate → PPi + H+ + CDP-1,2-dihexadec-9-enoylglycerol | cytosol | 2.7.7.41 | LBKKEJ_08515 | -
trans,trans,cis-geranylgeranyl-diphosphate:isopentenyl-diphosphategeranylgeranylcistransferase | Isopentenyldiphosphate + trans,trans,cis-Geranylgeranyl diphosphate → PPi + H+ + ditrans,dicis-Pentaprenyl diphosphate | cytosol | 2.5.1.-, 2.5.1.31 | LBKKEJ_03980 | -
ditrans,dicis-pentaprenyl-diphosphate:isopentenyl-diphosphatepentaprenylcistransferase | Isopentenyldiphosphate + ditrans,dicis-Pentaprenyl diphosphate → PPi + H+ + ditrans,tricis-Hexaprenyl diphosphate | cytosol | 2.5.1.-, 2.5.1.31 | LBKKEJ_03980 | -
ditrans,tricis-hexaprenyl-diphosphate:isopentenyl-diphosphatehexaprenylcistransferase | Isopentenyldiphosphate + ditrans,tricis-Hexaprenyl diphosphate → PPi + H+ + ditrans,tetracis-Heptaprenyl diphosphate | cytosol | 2.5.1.-, 2.5.1.31 | LBKKEJ_03980 | -
ditrans,tetracis-heptaprenyl-diphosphate:isopentenyl-diphosphateheptaprenylcistransferase | Isopentenyldiphosphate + ditrans,tetracis-Heptaprenyl diphosphate → PPi + H+ + ditrans,pentacis-Octaprenyl diphosphate | cytosol | 2.5.1.-, 2.5.1.31 | LBKKEJ_03980 | -
ditrans,pentacis-octaprenyl-diphosphate:isopentenyl-diphosphateoctaprenylcistransferase | Isopentenyldiphosphate + ditrans,pentacis-Octaprenyl diphosphate → PPi + H+ + ditrans,hexacis-Nonaprenyl diphosphate | cytosol | 2.5.1.-, 2.5.1.31 | LBKKEJ_03980 | -
ditrans,hexacis-nonaprenyl-diphosphate:isopentenyl-diphosphatenonaprenylcistransferase | Isopentenyldiphosphate + ditrans,hexacis-Nonaprenyl diphosphate → PPi + H+ + all trans Decaprenyl diphosphate | cytosol | 2.5.1.-, 2.5.1.31 | LBKKEJ_03980 | -
di-trans,poly-cis-decaprenyl-diphosphate:isopentenyl-diphosphate undecaprenylcistransferase | Isopentenyldiphosphate + all trans Decaprenyl diphosphate → PPi + H+ + Bactoprenyl diphosphate | cytosol | 2.5.1.-, 2.5.1.31 | LBKKEJ_03980 | -
sul00008_c | L-Lactate + DsrC-disulfide-form → DsrC-L-Cysteine + Pyruvate | cytosol | - | LBKKEJ_15570 and LBKKEJ_15565 | -
rxn04132 | H2O + 5-Hydroxyisourate → CO2 + H+ + (R)-Allantoin | cytosol | - | - | -
ATP aminohydrolase | H2O + ATP + H+ → NH3 + ITP | cytosol | 3.5.4.18 | - | -
rxn04133 | H2O + 5-Hydroxyisourate → CO2 + H+ + Allantoin | cytosol | - | - | -
RXN-13329 | NH3 + Glyoxalate → H2O + Iminoglycine | cytosol | - | - | -
enterobactin Fe(III) binding (spontaneous) | Enterobactin + fe3 ⇌ Fe-enterochlin | extracellular | - | - | -
2C-methyl-D-erythritol 2,4 cyclodiphosphate dehydratase | NADH + H+ + 2-C-methyl-D-erythritol2-4-cyclodiphosphate → H2O + NAD + 1-Hydroxy-2-methyl-2-butenyl 4-diphosphate | cytosol | - | - | -
NCAIR synthetase and NCAIR mutase | ATP + H2CO3 + AIR → ADP + Phosphate + H+ + 5'-Phosphoribosyl-4-carboxy-5-aminoimidazole | cytosol | - | - | -
UDP-N-acetyl-D-glucosamine pyrophosphohydrolase (periplasm) | N-Acetyl-D-glucosamine1-phosphate + 2 H+ + UMP → H2O + UDP-N-acetylglucosamine | cytosol | 3.6.1.45 | - | -
palmitoyl-lipoteichoic acid synthesis (n=24), linked, N-acetylglucosamine substituted | 24 UDP-N-acetylglucosamine + Palmitoyllipoteichoic acid (n=24), linked, unsubstituted ⇌ 24 UDP + Palmitoyllipoteichoic acid (n=24), linked, N-acetyl-D-glucosamine | cytosol | 2.7.8.- | LBKKEJ_01315 or LBKKEJ_18980 | -
anteisopentadecanoyl-lipoteichoic acid synthesis (n=24), linked, N-acetylglucosamine substituted | 24 UDP-N-acetylglucosamine + Anteisopentadecanoyllipoteichoic acid (n=24), linked, unsubstituted ⇌ 24 UDP + Anteisopentadecanoyllipoteichoic acid (n=24), linked, N-acetyl-D-glucosamine | cytosol | 2.7.8.- | LBKKEJ_01315 or LBKKEJ_18980 | -
isopentadecanoyl-lipoteichoic acid synthesis (n=24), linked, N-acetylglucosamine substituted | 24 UDP-N-acetylglucosamine + Isopentadecanoyllipoteichoic acid (n=24), linked, unsubstituted ⇌ 24 UDP + Isopentadecanoyllipoteichoic acid (n=24), linked, N-acetyl-D-glucosamine | cytosol | 2.7.8.- | LBKKEJ_01315 or LBKKEJ_18980 | -
stearoyl-lipoteichoic acid synthesis (n=24), linked, N-acetylglucosamine substituted | 24 UDP-N-acetylglucosamine + Stearoyllipoteichoic acid (n=24), linked, unsubstituted ⇌ 24 UDP + Stearoyllipoteichoic acid (n=24), linked, N-acetyl-D-glucosamine | cytosol | 2.7.8.- | LBKKEJ_01315 or LBKKEJ_18980 | -
isohexadecanoyl-lipoteichoic acid synthesis (n=24), linked, N-acetylglucosamine substituted | 24 UDP-N-acetylglucosamine + Isohexadecanoyllipoteichoic acid (n=24), linked, unsubstituted ⇌ 24 UDP + Isohexadecanoyllipoteichoic acid (n=24), linked, N-acetyl-D-glucosamine | cytosol | 2.7.8.- | LBKKEJ_01315 or LBKKEJ_18980 | -
myristoyl-lipoteichoic acid synthesis (n=24), linked, N-acetylglucosamine substituted | 24 UDP-N-acetylglucosamine + Myristoyllipoteichoic acid (n=24), linked, unsubstituted ⇌ 24 UDP + Myristoyllipoteichoic acid (n=24), linked, N-acetyl-D-glucosamine | cytosol | 2.7.8.- | LBKKEJ_01315 or LBKKEJ_18980 | -
isotetradecanoyl-lipoteichoic acid synthesis (n=24), linked, N-acetylglucosamine substituted | 24 UDP-N-acetylglucosamine + Isotetradecanoyllipoteichoic acid (n=24), linked, unsubstituted ⇌ 24 UDP + Isotetradecanoyllipoteichoic acid (n=24), linked, N-acetyl-D-glucosamine | cytosol | 2.7.8.- | LBKKEJ_01315 or LBKKEJ_18980 | -
sulfoethylcysteine synthase | NADH + H+ + 2-(sulfomethyl)thiazolidine-4-carboxylic acid → NAD + sulfoethylcysteine | cytosol | - | - | -
2-Oxoglutarate:NADP+ 2-oxidoreductase (CoA-succinylating) | NADP + CoA + 2-Oxoglutarate → NADPH + CO2 + Succinyl-CoA | cytosol | 1.2.1.52 | - | -
7,8-didemethyl-8-hydroxy-5-deazariboflavin synthetase | H2O + 2 NADP + p-hydroxyphenylpyruvate + 4--1-D-Ribitylamino-5-aminouracil → 7,8-didemethyl-8-hydroxy-5-deazariboflavin + 2 NADPH + NH3 + 2 H+ + Oxalate | cytosol | - | - | -
threo-iso(homo)3citrate dehydrogenase | NAD + (-)threo-iso(homo)3citrate → 2-oxooctanedioic acid + NADH + CO2 | cytosol | - | - | -
alpha-ketosubmerate decarboxylase | H+ + 2-oxooctanedioic acid → CO2 + 7-oxoheptanoic acid | cytosol | - | - | -
2-phospho-L-lactate synthase | GTP + L-Lactate → GDP + H+ + 2-phospho-L-lactate | cytosol | - | - | -
LPPG synthetase | 2-phospho-L-lactate + GTP → lactyl-(2)-diphospho-(5')-guanosine + PPi | cytosol | - | - | -
threo-iso(homo)2citrate dehydrogenase | NAD + (-)threo-iso(homo)2citrate → NADH + CO2 + 2-oxoheptanedioic acid | cytosol | - | - | -
alpha-ketopimelate:CoA ligase | 2-oxoheptanedioic acid + H2O + Acetyl-CoA → (R)-(homo)3citrate + CoA + H+ | cytosol | - | - | -
biotin-carboxyl-carrier-protein:carbon-dioxide ligase (ADP-forming) | ATP + H2CO3 + Holo-[carboxylase] → ADP + Phosphate + H+ + Carboxybiotin-carboxyl-carrier protein | cytosol | 6.3.4.14 | LBKKEJ_08970 and LBKKEJ_08965 | -
Acetyl-CoA:carbon-dioxide ligase (ADP-forming) | Acetyl-CoA + Carboxybiotin-carboxyl-carrier protein → Malonyl-CoA + Holo-[carboxylase] | cytosol | 6.4.1.2 | LBKKEJ_08975 and LBKKEJ_08975 | -
NADH dehydrogenase (menaquinone-8 & 0 protons) | NADH + H+ + Menaquinone 8 → NAD + Menaquinol 8 | cytosol | 1.6.5.3 | LBKKEJ_10700 | -
fumarate reductase | Fumarate + Menaquinol 8 ⇌ Succinate + Menaquinone 8 | cytosol | 1.3.99.1 | LBKKEJ_05135 and LBKKEJ_05130 | -
fumarate reductase | Fumarate + 2-Demethylmenaquinol 8 ⇌ Succinate + 2-Demethylmenaquinone 8 | cytosol | 1.3.99.1 | LBKKEJ_05135 and LBKKEJ_05130 | -
quinone reductase | NADH + H+ + 2-Demethylmenaquinone 8 → NAD + 2-Demethylmenaquinol 8 | cytosol | 1.6.5.2, 1.6.5.3 | LBKKEJ_10700 | -
dihydroorotic acid (menaquinone-8) | S-Dihydroorotate + Menaquinone 8 → Orotate + Menaquinol 8 | cytosol | 1.3.3.1 | LBKKEJ_00520 or LBKKEJ_13585 | -